Pseudomonas putida KT2440 (brsynth/rptools): seed:Purine conversions/dGDP to dGMP
Organism: Pseudomonas putida KT2440
30 reactions and 14 genes.

1. R28766662, EC 2.7.4.3
   AMP + ATP ⇌ 2 ADP  (cytoplasm)
   Genes: KAD_PSEPK

2. R40B289AD, EC 3.1.3.5
   H2O + XMP → xanthosine + phosphate  (periplasmic space)
   Genes: Q88N04_PSEPK

3. R432859D4, EC 3.1.3.5
   GMP + H2O → guanosine + phosphate  (periplasmic space)
   Genes: Q88N04_PSEPK

4. R4F682028, EC 3.1.3.5, 3.1.3.99
   IMP + H2O → inosine + phosphate  (periplasmic space)
   Genes: Q88N04_PSEPK

5. R7E2E7140, EC 3.1.3.5
   AMP + H2O → adenosine + phosphate  (periplasmic space)
   Genes: Q88N04_PSEPK

6. R815BFA1D, EC 2.7.4.12, 2.7.4.13, 2.7.4.8
   ATP + dGMP ⇌ dGDP + ADP  (cytoplasm)
   Genes: KGUA_PSEPK

7. R85F605B7, EC 3.1.3.5, 3.1.3.89
   H2O + dAMP → 2'-deoxyadenosine + phosphate  (periplasmic space)
   Genes: Q88N04_PSEPK

8. R896353BD, EC 4.3.2.2
   AMP + fumarate ⇌ N(6)-(1,2-dicarboxylatoethyl)-AMP(4-)  (cytoplasm)
   Genes: Q88FR7_PSEPK

9. R96A43781, EC 3.1.3.5, 3.1.3.89
   H2O + dGMP → 2'-deoxyguanosine + phosphate  (cytoplasm)
   Genes: SURE_PSEPK

10. RC16F2CB0, EC 3.1.3.5
   AMP + H2O → adenosine + phosphate  (cytoplasm)
   Genes: SURE_PSEPK

11. R973F82C0, EC 3.5.4.4
   H(+) + H2O + adenosine → NH4(+) + inosine  (cytoplasm)
   Genes: ADE_PSEPK

12. RF9CBCBAA, EC 3.2.2.1, 3.2.2.2, 3.2.2.8
   H2O + inosine → hypoxanthine + D-ribose  (cytoplasm)
   Genes: Q88K32_PSEPK

13. R5714A26, EC 2.4.2.8
   hypoxanthine + 5-phospho-alpha-D-ribose 1-diphosphate → diphosphate + IMP  (cytoplasm)
   Genes: Q88PV1_PSEPK

14. R66288949, EC 1.1.1.205
   IMP + H2O + NAD(+) → H(+) + NADH + XMP  (cytoplasm)
   Genes: Q88P22_PSEPK

15. RE1876561, EC 6.3.5.2
   H2O + XMP + ATP + L-glutamine → 2 H(+) + diphosphate + GMP + AMP + L-glutamate  (cytoplasm)
   Genes: GUAA_PSEPK

16. R455A49C3, EC 2.7.4.8
   GMP + ATP ⇌ GDP + ADP  (cytoplasm)
   Genes: KGUA_PSEPK

17. RA22B3905, EC 3.1.3.5
   GMP + H2O → guanosine + phosphate  (cytoplasm)
   Genes: SURE_PSEPK

18. R8927361F, EC 3.2.2.1, 3.2.2.8
   H2O + guanosine → D-ribose + guanine  (cytoplasm)
   Genes: Q88K32_PSEPK

19. R36C11FB5, EC 2.4.2.22, 2.4.2.7, 2.4.2.8
   guanine + 5-phospho-alpha-D-ribose 1-diphosphate → diphosphate + GMP  (cytoplasm)
   Genes: Q88PV1_PSEPK

20. R77447400, EC 3.5.4.3
   H(+) + H2O + guanine → NH4(+) + xanthine  (cytoplasm)
   Genes: Q88F18_PSEPK

21. RE502D1FD, EC 3.1.3.5
   H2O + XMP → xanthosine + phosphate  (cytoplasm)
   Genes: SURE_PSEPK

22. R86A29F14, EC 3.2.2.1
   H2O + xanthosine → xanthine + D-ribose  (cytoplasm)
   Genes: Q88K32_PSEPK

23. R75E08CB8, EC 6.3.4.4
   IMP + L-aspartate + GTP → 2 H(+) + GDP + N(6)-(1,2-dicarboxylatoethyl)-AMP(4-) + phosphate  (cytoplasm)
   Genes: PURA_PSEPK

24. R8796A875, EC 3.1.3.5, 3.1.3.99
   IMP + H2O → inosine + phosphate  (cytoplasm)
   Genes: SURE_PSEPK

25. RC2D8CC50, EC 2.7.4.6
   ATP + GDP ⇌ GTP + ADP  (cytoplasm)
   Genes: NDK_PSEPK

26. RCB51EE07, EC 2.4.2.7, 2.4.2.8
   adenine + 5-phospho-alpha-D-ribose 1-diphosphate → diphosphate + AMP  (cytoplasm)
   Genes: APT_PSEPK

27. RD1F58F26, EC 2.7.4.11, 2.7.4.13, 2.7.4.3
   dADP + ADP ⇌ ATP + dAMP  (cytoplasm)
   Genes: KAD_PSEPK

28. R797FEAF7, EC 3.1.3.5, 3.1.3.89
   H2O + dAMP → 2'-deoxyadenosine + phosphate  (cytoplasm)
   Genes: SURE_PSEPK

29. R4BA51054, EC 3.5.4.4
   H(+) + H2O + 2'-deoxyadenosine → NH4(+) + 2'-deoxyinosine  (cytoplasm)
   Genes: ADE_PSEPK

30. RF6B64CF0, EC 3.1.3.5, 3.1.3.89
   H2O + dGMP → 2'-deoxyguanosine + phosphate  (periplasmic space)
   Genes: Q88N04_PSEPK